One subsystem of Enterobacter-Hormaechei (paromita98/RECONSTRUCTION-OF-GENOME-SCALE-METABOLIC-MODEL), a genome-scale metabolic model of Enterobacter hormaechei: 3 reactions and 4 genes.

reaction | equation | compartment | EC | gene rule | PMID
ATP:L-aspartate 4-phosphotransferase | ATP + L-Aspartate <-> ADP + 4-Phospho-L-aspartate | cytosol | 2.7.2.4 | NZ_CP035385_1_4709570_4707201 or NZ_CP035385_1_640589_643048 | -
L-Aspartate-4-semialdehyde:NADP+ oxidoreductase (phosphorylating) | Phosphate + NADP + L-Aspartate4-semialdehyde <-> H+ + NADPH + 4-Phospho-L-aspartate | cytosol | 1.2.1.11 | NZ_CP035385_1_4462250_4461153 | -
L-2,4-diaminobutyrate:2-oxoglutarate 4-aminotransferase | L-Glutamate + L-Aspartate4-semialdehyde <-> 2-Oxoglutarate + L-2,4-Diaminobutyrate | cytosol | 2.6.1.76 | NZ_CP035385_1_3145724_3146989 | -

Genes: NZ_CP035385_1_4709570_4707201, NZ_CP035385_1_640589_643048, NZ_CP035385_1_4462250_4461153, NZ_CP035385_1_3145724_3146989

Subsystem: ectoine biosynthesis